One subsystem of Gut microbiome atlas model msp_0374, a genome-scale metabolic model of Gemmiger formicilis (metagenomic species pangenome msp_0374): 16 reactions.
The model file names no subsystems; reactions are grouped by the subsystem or pathway that their identifiers have in BiGG, VMH, KEGG or MetaCyc, so a group may be only a fragment of its pathway.

1. (R)-Mevalonate:NAD+ oxidoreductase (CoA-acetylating), EC 1.1.1.88
   2 NAD + CoA + Mevalonic acid ⇌ 2 NADH + 2 H+ + HMG-CoA  (cytosol)

2. ATP:(R)-5-phosphomevalonate phosphotransferase, EC 2.7.4.2
   ATP + 5-phosphomevalonate ⇌ ADP + 5-diphosphomevalonate  (cytosol)

3. ATP:(R)-5-diphosphomevalonate carboxy-lyase (dehydrating), EC 4.1.1.33
   ATP + 5-diphosphomevalonate → ADP + Phosphate + CO2 + Isopentenyldiphosphate  (cytosol)

4. Isopentenyl-diphosphate delta3-delta2-isomerase, EC 5.3.3.2
   Isopentenyldiphosphate ⇌ DMAPP  (cytosol)

5. Dimethylallyl-diphosphate:isopentenyl-diphosphate, EC 2.5.1.1, 2.5.1.10, 2.5.1.29
   Isopentenyldiphosphate + DMAPP → PPi + Geranyldiphosphate  (cytosol)

6. Geranyl-diphosphate:isopentenyl-diphosphate geranyltrans-transferase, EC 2.5.1.1, 2.5.1.10, 2.5.1.29
   Isopentenyldiphosphate + Geranyldiphosphate → PPi + Farnesyldiphosphate  (cytosol)

7. trans,trans-Farnesyl-diphosphate:isopentenyl-diphosphate, EC 2.5.1.29
   Isopentenyldiphosphate + Farnesyldiphosphate → PPi + Geranylgeranyl diphosphate  (cytosol)

8. decaprenyl synthase, EC 2.5.1.91
   7 Isopentenyldiphosphate + Farnesyldiphosphate → 7 PPi + all trans Decaprenyl diphosphate  (cytosol)

9. di-trans,poly-cis-Decaprenyl-diphosphate:isopentenyl-diphosphate, EC 2.5.1.31
   7 Isopentenyldiphosphate + trans,trans,cis-Geranylgeranyl diphosphate → 7 PPi + Bactoprenyl diphosphate  (cytosol)

10. CTP: 2-C-Methyl-D-erythritol 4-phosphate cytidylyltransferase, EC 2.7.7.60
   CTP + 2-C-methyl-D-erythritol4-phosphate ⇌ PPi + 4--cytidine5-diphospho-2-C-methyl-D-erythritol  (cytosol)

11. ATP: 4-(Cytidine 5'-diphospho)-2-C-methyl-D-erythritol, EC 2.7.1.148
   ATP + 4--cytidine5-diphospho-2-C-methyl-D-erythritol ⇌ ADP + 2-phospho-4--cytidine5-diphospho-2-C-methyl-D-erythritol  (cytosol)

12. 2-Phospho-4-(cytidine 5'-diphospho)-2-C-methyl-D-erythritol, EC 4.6.1.12
   CMP + 2-C-methyl-D-erythritol2-4-cyclodiphosphate → 2-phospho-4--cytidine5-diphospho-2-C-methyl-D-erythritol  (cytosol)

13. 1-Deoxy-D-xylulose-5-phosphate isomeroreductase, EC 1.1.1.267
   NADP + 2-C-methyl-D-erythritol4-phosphate ⇌ NADPH + H+ + 1-deoxy-D-xylulose5-phosphate  (cytosol)

14. (E)-4-hydroxy-3-methylbut-2-en-1-yl-diphosphate:oxidized ferredoxinoxidoreductase (hydrating), EC 1.17.7.1
   2-C-methyl-D-erythritol2-4-cyclodiphosphate + 2 Reducedferredoxin ⇌ H2O + 1-Hydroxy-2-methyl-2-butenyl 4-diphosphate + 2 Oxidizedferredoxin  (cytosol)

15. isopentenyl-diphosphate:NAD(P)+ oxidoreductase, EC 1.17.1.2
   NADPH + H+ + 1-Hydroxy-2-methyl-2-butenyl 4-diphosphate → H2O + NADP + Isopentenyldiphosphate  (cytosol)

16. 1-hydroxy-2-methyl-2-(E)-butenyl 4-diphosphate reductase (dmpp), EC 1.17.1.2
   NADH + H+ + 1-Hydroxy-2-methyl-2-butenyl 4-diphosphate → H2O + NAD + DMAPP  (cytosol)

Subsystem: Terpenoid backbone biosynthesis